Purine metabolism in Lactobacillus hominis DSM 23910 = CRBIP 24.179
Subsystem of 872328.3 (emmamglass/ProbioticsAndWomensHealth), a genome-scale metabolic model of Lactobacillus hominis DSM 23910 = CRBIP 24.179. It holds 58 reactions and 61 genes.
The model file names no subsystems; reactions are grouped by the subsystem or pathway that their identifiers have in BiGG, VMH, KEGG or MetaCyc, so a group may be only a fragment of its pathway.
The model names genes by KEGG entries, such as ter:Tery_3412. These are probably homologs, not this organism's own genes.

- ATP → PPi + cAMP + H+ in the cytosol. Adenylate Cyclase, Nucleus (EC 4.6.1.1), encoded by ter:Tery_3412 or aba:Acid345_2395 or arp:NIES39_E02730 or bof:FQV39_14950.
- H2O + cAMP → AMP + H+ in the cytosol. Adenosine 3',5'-Phosphate 5'-Nucleotidohydrolase, Nucleus (EC 3.1.4.17, 3.1.4.53), encoded by eio:H9L01_08020 or fsy:FsymDg_3445 or mel:Metbo_0964.
- GTP → cGMP + PPi + H+ in the cytosol. Guanylate Cyclase, Nucleus (EC 4.6.1.1, 4.6.1.2), encoded by ter:Tery_3412 or aba:Acid345_2395 or arp:NIES39_E02730 or bof:FQV39_14950.
- 2',3'-Cyclic GMP + H2O ⇌ Gp + H+ in the cytosol. 2',3'-Cyclic GMP 3'-nucleotidohydrolase (EC 3.1.4.16), encoded by ljn:T285_05400.
- H2O + Gp → Guanosine + Phosphate in the cytosol. 3'-nucleotidase (GMP) (EC 3.1.3.6), encoded by ljn:T285_05400.
- H2O + GMP ⇌ Phosphate + Guanosine in the cytosol. 5'-AMP nucleotidase (EC 3.1.3.5), encoded by gwc:GWCH70_2912 or ibu:IB211_02953c or lpw:LpgJCM5343_08840.
- H2O + Guanosine ⇌ Guanine + beta-D-Ribofuranose in the cytosol. Guanosine ribohydrolase (EC 3.2.2.1), encoded by lpw:LpgJCM5343_11000 or lac:LBA0591.
- PRPP + Guanine → PPi + H+ + GMP in the cytosol. Diphosphate 5-Phospho-Alpha-D-Ribosyltransferase (EC 2.4.2.22, 2.4.2.7, 2.4.2.8), encoded by ljf:FI9785_793 or syf:Synpcc7942_2454 or lpw:LpgJCM5343_05900 or lamy:B1745_01120 or ljh:LJP_0509 or clo:HMPREF0868_1085.
- NADPH + GMP + 2 H+ → NADP + IMP + NH3 in the cytosol. Inosine-5'-Phosphate:Nadp+ Oxidoreductase (Aminating) (EC 1.6.6.8, 1.7.1.7), encoded by lga:LGAS_0389.
- H2O + IMP ⇌ Inosine + Phosphate in the cytosol. 5'-AMP nucleotidase (EC 3.1.3.5, 3.1.3.99), encoded by gwc:GWCH70_2912 or ibu:IB211_02953c or lpw:LpgJCM5343_08840.
- H2O + Inosine ⇌ HYXN + beta-D-Ribofuranose in the cytosol. Inosinase (EC 3.2.2.1, 3.2.2.2), encoded by lpw:LpgJCM5343_11000 or lac:LBA0591.
- PRPP + HYXN → PPi + H+ + IMP in the cytosol. Hypoxanthine Phosphoribosyltransferase (EC 2.4.2.8), encoded by lpw:LpgJCM5343_05900 or ljh:LJP_0509.
- GTP + L-Aspartate + IMP → Phosphate + GDP + 2 H+ + Adenylosuccinate in the cytosol. ADENYLOSUCCINATE-SYNTHASE-RXN (EC 6.3.4.4), encoded by lam:LA2_10360.
- Adenylosuccinate ⇌ AMP + Fumarate in the cytosol. 6-N-(1,2-dicarboxyethyl)AMP AMP-lyase (EC 4.3.2.2), encoded by lac:LBA1891.
- SAICAR ⇌ AICAR + Fumarate in the cytosol. 6-N-(1,2-Dicarboxyethyl)Amp Amp-Lyase (EC 4.3.2.2), encoded by lac:LBA1891.
- H2O + NAD + IMP ⇌ NADH + H+ + XMP in the cytosol. IMP dehydrogenase (EC 1.1.1.205), encoded by mro:MROS_2439.
- XMP + H2O → Xanthosine + Phosphate in the cytosol. Xanthosine 5'-Phosphate Phosphohydrolase (EC 3.1.3.5), encoded by gwc:GWCH70_2912 or ibu:IB211_02953c or lpw:LpgJCM5343_08840.
- H2O + Xanthosine ⇌ XAN + D-Ribose in the cytosol. RXN0-363 (EC 3.2.2.1, 3.2.2.8), encoded by lpw:LpgJCM5343_11000 or lac:LBA0591.
- PRPP + XAN → PPi + H+ + XMP in the cytosol. Xmp:Pyrophosphate Phosphoribosyltransferase (EC 2.4.2.22, 2.4.2.8), encoded by lpw:LpgJCM5343_05900 or lamy:B1745_01120 or ljh:LJP_0509 or clo:HMPREF0868_1085.
- ATP + NH3 + XMP → PPi + AMP + 3 H+ + GMP in the cytosol. Gmp Synthetase (EC 6.3.4.1, 6.3.5.2), encoded by lpw:LpgJCM5343_02340 or caq:IM40_06665.
- ATP + H+ + GMP ⇌ GDP + ADP in the cytosol. Guanylate Kinase (EC 2.7.4.8), encoded by lpw:LpgJCM5343_07110 or lpw:LpgJCM5343_16330.
- H2O + ATP + L-Glutamine + XMP → PPi + AMP + L-Glutamate + 3 H+ + GMP in the cytosol. GMP synthase (EC 6.3.5.2), encoded by lpw:LpgJCM5343_02340 or caq:IM40_06665.
- H2O + Adenosine ⇌ Adenine + beta-D-Ribofuranose in the cytosol. N-Ribosyladenine Ribohydrolase (EC 3.2.2.1, 3.2.2.7), encoded by lpw:LpgJCM5343_11000 or lac:LBA0591.
- PRPP + Adenine → PPi + AMP + H+ in the cytosol. ADENPRIBOSYLTRAN-RXN (EC 2.4.2.7, 2.4.2.8), encoded by ljf:FI9785_793 or syf:Synpcc7942_2454 or lpw:LpgJCM5343_05900 or ljh:LJP_0509.
- 2',3'-Cyclic AMP + H2O ⇌ 3'-AMP + H+ in the cytosol. 2',3'-Cyclic AMP 3'-nucleotidohydrolase (EC 3.1.4.16), encoded by ljn:T285_05400.
- H2O + 3'-AMP → Adenosine + Phosphate in the cytosol. 3'-Adenosine monophosphate phosphohydrolase (EC 3.1.3.6), encoded by ljn:T285_05400.
- H2O + ATP → ADP + Phosphate + H+ in the cytosol. 3.6.4.9-RXN (EC 3.6.1.15, 3.6.1.3, 3.6.1.5), encoded by lpw:LpgJCM5343_18030 or ncu:F0U83_09175 or cbl:CLK_0746 or saf:SULAZ_1426 or cfm:BJL90_02685 or rcr:NCTC10994_00476 or scx:AS200_14840.
- PPi + APS → Sulfate + ATP in the cytosol. Sulfate Adenylyltransferase (EC 2.7.7.4), encoded by brs:S23_10390 or fer:FNB15_04195 or aar:Acear_2132 or gxl:H845_1736 or tmo:TMO_0687 or brk:CWS35_01960 or brr:C1N80_09495.
- ATP + APS ⇌ ADP + 3-phosphoadenylylsulfate + H+ in the cytosol. Adenylylsulfate Kinase (EC 2.7.1.25), encoded by brs:S23_10390 or fer:FNB15_04195 or aar:Acear_2132 or gxl:H845_1736 or tmo:TMO_0687 or brk:CWS35_01960.
- ADPribose + H2O → AMP + 2 H+ + ribose-5-phosphate in the cytosol. Adp-Ribose Pyrophosphatase (EC 3.6.1.-, 3.6.1.13, 3.6.1.21), encoded by lga:LGAS_1194.
- H2O + AMP → Phosphate + Adenosine in the cytosol. 5'-Nucleotidase (EC 3.1.3.5), encoded by gwc:GWCH70_2912 or ibu:IB211_02953c or lpw:LpgJCM5343_08840.
- dITP + H2O → dIMP + PPi + 2 H+ in the cytosol. 2'-Deoxyinosine-5'-triphosphate pyrophosphohydrolase (EC 3.6.1.-, 3.6.1.19), encoded by lpw:LpgJCM5343_04270 or ljf:FI9785_499.
- H2O + GTP → PPi + 2 H+ + GMP in the cytosol. GTP diphosphohydrolase (diphosphate-forming) (EC 3.6.1.19, 3.6.1.8), encoded by lpw:LpgJCM5343_04270 or ljf:FI9785_499.
- ITP + H2O → PPi + 2 H+ + IMP in the cytosol. Inosine 5'-triphosphate pyrophosphohydrolase (EC 3.6.1.-, 3.6.1.19, 3.6.1.8), encoded by lpw:LpgJCM5343_04270 or ljf:FI9785_499.
- ATP + AMP + H+ ⇌ 2 ADP in the cytosol. Adenylokinase (EC 2.7.4.3), encoded by lpw:LpgJCM5343_03070.
- GDP + Phosphoenolpyruvate + H+ ⇌ Pyruvate + GTP in the cytosol. GTP:pyruvate 2-O-phosphotransferase (EC 2.7.1.40), encoded by lga:LGAS_0882.
- Phosphoenolpyruvate + H+ + dGDP ⇌ Pyruvate + dGTP in the cytosol. dATP:pyruvate O2-phosphotransferase (EC 2.7.1.40), encoded by lga:LGAS_0882.
- Phosphoenolpyruvate + H+ + dADP ⇌ Pyruvate + dATP in the cytosol. dATP:pyruvate 2-O-phosphotransferase (EC 2.7.1.40), encoded by lga:LGAS_0882.
- dGTP + H2O → PPi + 2 H+ + dGMP in the cytosol. 2'-Deoxyguanosine 5'-triphosphate diphosphohydrolase (EC 3.6.1.-, 3.6.1.19), encoded by lpw:LpgJCM5343_04270 or ljf:FI9785_499.
- dGMP + H2O → Deoxyguanosine + Phosphate in the cytosol. 2'-Deoxyguanosine 5'-monophosphate phosphohydrolase (EC 3.1.3.5), encoded by gwc:GWCH70_2912 or cohn:KCTCHS21_43760 or ibu:IB211_02953c or lpw:LpgJCM5343_08840.
- H2O + dGTP ⇌ Triphosphate + Deoxyguanosine + H+ in the cytosol. dGTP triphosphohydrolase (EC 3.1.5.1), encoded by mfol:DXT68_11950.
- ATP + H+ + dGMP ⇌ dGDP + ADP in the cytosol. Dgmp Phosphotransferase (EC 2.7.4.12, 2.7.4.8), encoded by lpw:LpgJCM5343_07110 or lpw:LpgJCM5343_16330.
- GDP + trdrd ⇌ H2O + dGDP + trdox in the cytosol. 2'-Deoxyguanosine 5'-diphosphate:oxidized-thioredoxin (EC 1.17.4.1), encoded by jpo:G7058_09485 or ljf:FI9785_1634.
- ADP + trdrd ⇌ H2O + dADP + trdox in the cytosol. 2'-Deoxyadenosine 5'-diphosphate:oxidized-thioredoxin (EC 1.17.4.1), encoded by jpo:G7058_09485 or ljf:FI9785_1634.
- ATP + H+ + dAMP ⇌ dADP + ADP in the cytosol. Atp:Damp Phosphotransferase (EC 2.7.4.11, 2.7.4.3), encoded by lpw:LpgJCM5343_03070.
- XppppX + H2O → H+ + XMP + XTP in the cytosol. P1,P4-Bis(5'-nucleosyl)-tetraphosphate nucleotidohydrolase (EC 3.6.1.17), encoded by ccel:CCDG5_0433 or lcr:LCRIS_00471 or lpw:LpgJCM5343_03900.
- XTP + H2O → PPi + 2 H+ + XMP in the cytosol. XTP pyrophosphohydrolase (EC 3.6.1.-, 3.6.1.19, 3.6.1.66), encoded by lpw:LpgJCM5343_04270 or ljf:FI9785_499.
- GppppG + H2O → GTP + H+ + GMP in the cytosol. Bis(5'-Nucleosyl)-Tetraphosphatase (Asymmetrical) (EC 3.6.1.17), encoded by ccel:CCDG5_0433 or lcr:LCRIS_00471 or lpw:LpgJCM5343_03900.
- 5-Amino-4-imidazolecarboxyamide + PRPP → AICAR + PPi + H+ in the cytosol. 1-(5'-Phosphoribosyl)-5-Amino-4-Imidazolecarboxamide:Pyrophosphate Phosphoribosyltransferase (EC 2.4.2.7), encoded by ljf:FI9785_793 or syf:Synpcc7942_2454.
- ATP + GTP ⇌ Guanosine 5'-triphosphate,3'-diphosphate + AMP + 2 H+ in the cytosol. Gtp Diphosphokinase (EC 2.7.6.5), encoded by lpw:LpgJCM5343_08110 or lke:WANG_0303 or lga:LGAS_1354.
- H2O + Guanosine 5'-triphosphate,3'-diphosphate → Phosphate + H+ + Guanosine 3',5'-bis(diphosphate) in the cytosol. Guanosine-5'-Triphosphate,3'-Diphosphate Pyrophosphatase (EC 3.6.1.11, 3.6.1.40), encoded by tav:G4V39_10830.
- Guanosine 3',5'-bis(diphosphate) + H2O → PPi + GDP in the cytosol. Guanosine-3',5'-bis(diphosphate) 3'-pyrophosphohydrolase (EC 3.1.7.2), encoded by lpw:LpgJCM5343_08110.
- 5'-Phosphoribosylformylglycinamidine + ATP ⇌ AIR + ADP + Phosphate + H+ in the cytosol. Phosphoribosylformylglycinamidine Cyclo-Ligase (EC 6.3.3.1), encoded by ruk:A4V00_16220.
- ATP + APS → Sulfate + H+ + AppppA in the cytosol. APS:ATP adenylyltransferase (EC 2.7.7.53), encoded by cef:CE0265.
- AppppA + H2O ⇌ ATP + AMP + H+ in the cytosol. P1,P4-Bis(5'-Adenosyl)-Tetraphosphate Adenylohydrolase (EC 3.6.1.17, 3.6.1.61), encoded by ccel:CCDG5_0433 or lcr:LCRIS_00471 or lpw:LpgJCM5343_03900.
- ATP + ADP → Phosphate + H+ + AppppA in the cytosol. ADP:ATP adenylyltransferase (EC 2.7.7.53), encoded by cef:CE0265.
- Deoxyadenosine + ATP ⇌ H+ + dAMP + ADP in the cytosol. ATP:deoxyadenosine 5'-phosphotransferase (EC 2.7.1.76), encoded by lcr:LCRIS_01990 or lkl:DKL58_09350.
- H2O + dAMP → Phosphate + Deoxyadenosine in the cytosol. 2'-Deoxyadenosine 5'-monophosphate phosphohydrolase (EC 3.1.3.5), encoded by gwc:GWCH70_2912 or cohn:KCTCHS21_43760 or ibu:IB211_02953c or lpw:LpgJCM5343_08840.